Glycerophospholipid metabolism in Bacillus cereus BAG1X1 3 (part 2 of 2)
Subsystem of AGORA2 Bacillus cereus BAG1X1 3, a genome-scale metabolic model of Bacillus cereus BAG1X1 3, version 2.01. It holds 203 reactions and 90 genes.

101. isotetradecanoyl-1-acylglycerol-3-phosphate O-acyltransferase, EC 2.3.1.51
   1-isotetradecanoyl-sn-glycerol 3-phosphate (12-methyl-tridecanoyl, iso-C14) + fa1coa,Iso-C14:0 CoA Isotetradecanoyl-CoA => CoA + H+ + 1,2-diisotetradecanoyl-sn-glycerol 3-phosphate (12-methyl-tridecanoyl, iso-C14)  (cytosol)
   Genes: WP_000277793.1 or ICG_RS25985 or ICG_RS16665 or WP_000616567.1

102. isotetradecanoyl-phosphatidate cytidylyltransferase, EC 2.7.7.41
   CTP + H+ + 1,2-diisotetradecanoyl-sn-glycerol 3-phosphate (12-methyl-tridecanoyl, iso-C14) => CDP-1,2-diisotetradecanoylglycerol (12-methyl-tridecanoyl, iso-C14) + Diphosphate  (cytosol)
   Genes: ICG_RS08710 or WP_000813576.1

103. isotetradecanoyl-CDPdiacylglycerolsn-glycerol-3-phosphate 3-phosphatidyltransferase, EC 2.7.8.5
   CDP-1,2-diisotetradecanoylglycerol (12-methyl-tridecanoyl, iso-C14) + Glycerol 3-phosphate => CMP + H+ + Phosphatidylglycerophosphate (12-methyltridecanoyl, iso-C14)  (cytosol)
   Genes: WP_001052978.1 or ICG_RS09135

104. isotetradecanoyl-Phosphatidylglycerophosphate phosphohydrolase, EC 3.1.3.27
   H2O + Phosphatidylglycerophosphate (12-methyltridecanoyl, iso-C14) => Phosphatidylglycerol (12-methyltridecanoyl, iso-C14) + phosphate  (cytosol)
   Genes: WP_000665100.1 or (ICG_RS16350 or ICG_RS20820 or ICG_RS04055)

105. isotetradecanoyl-CDPdiacylglycerol-serine O-phosphatidyltransferase, EC 2.7.8.8
   CDP-1,2-diisotetradecanoylglycerol (12-methyl-tridecanoyl, iso-C14) + L-serine => CMP + H+ + Phosphatidylserine (12-methyl-tridecanoyl, iso-C14)  (cytosol)
   Genes: WP_000120447.1 or ICG_RS14945 or ICG_RS22470 or WP_000285415.1 or WP_000481773.1 or ICG_RS20155 or ICG_RS12310 or WP_000483088.1

106. isotetradecanoyl-phosphatidylserine decarboxylase, EC 4.1.1.65
   H+ + Phosphatidylserine (12-methyl-tridecanoyl, iso-C14) => CO2 + Phosphatidylethanolamine (12-methyl-tridecanoyl, iso-C14)  (cytosol)
   Genes: ICG_RS06090 or WP_001254984.1

107. isopentadecanoyl-glycerol-3-phosphate O-acyltransferase, EC 2.3.1.15
   Glycerol 3-phosphate + H+ + fa3coa,Iso-C15:0 CoA Isopentadecanoyl-CoA => 1-isopentadecanoyl-sn-glycerol 3-phosphate (13-methyl-tetradecanoyl, iso-C15) + CoA  (cytosol)
   Genes: (WP_000237189.1 or WP_000610846.1) or ((ICG_RS16550 or ICG_RS10315) and ICG_RS08555)

108. isopentadecanoyl-1-acylglycerol-3-phosphate O-acyltransferase, EC 2.3.1.51
   1-isopentadecanoyl-sn-glycerol 3-phosphate (13-methyl-tetradecanoyl, iso-C15) + fa3coa,Iso-C15:0 CoA Isopentadecanoyl-CoA => CoA + H+ + 1,2-diisopentadecanoyl-sn-glycerol 3-phosphate (13-methyl-tetradecanoyl, iso-C15)  (cytosol)
   Genes: ICG_RS16665 or WP_000616567.1 or WP_000277793.1 or ICG_RS25985

109. isopentadecanoyl-phosphatidate cytidylyltransferase, EC 2.7.7.41
   CTP + H+ + 1,2-diisopentadecanoyl-sn-glycerol 3-phosphate (13-methyl-tetradecanoyl, iso-C15) => CDP-1,2-diisopentadecanoylglycerol (13-methyl-tetradecanoyl, iso-C15) + Diphosphate  (cytosol)
   Genes: ICG_RS08710 or WP_000813576.1

110. isopentadecanoyl-CDPdiacylglycerolsn-glycerol-3-phosphate 3-phosphatidyltransferase, EC 2.7.8.5
   CDP-1,2-diisopentadecanoylglycerol (13-methyl-tetradecanoyl, iso-C15) + Glycerol 3-phosphate => CMP + H+ + Phosphatidylglycerophosphate (13-methyltetradecanoyl, iso-C15)  (cytosol)
   Genes: ICG_RS09135 or WP_001052978.1

111. isopentadecanoyl-Phosphatidylglycerophosphate phosphohydrolase, EC 3.1.3.27
   H2O + Phosphatidylglycerophosphate (13-methyltetradecanoyl, iso-C15) => Phosphatidylglycerol (13-methyltetradecanoyl, iso-C15) + phosphate  (cytosol)
   Genes: WP_000665100.1 or (ICG_RS04055 or ICG_RS20820 or ICG_RS16350)

112. isopentadecanoyl-CDPdiacylglycerol-serine O-phosphatidyltransferase, EC 2.7.8.8
   CDP-1,2-diisopentadecanoylglycerol (13-methyl-tetradecanoyl, iso-C15) + L-serine => CMP + H+ + Phosphatidylserine (13-methyl-tetradecanoyl, iso-C15)  (cytosol)
   Genes: ICG_RS14945 or WP_000120447.1 or ICG_RS20155 or WP_000481773.1 or WP_000285415.1 or ICG_RS22470 or ICG_RS12310 or WP_000483088.1

113. isopentadecanoyl-phosphatidylserine decarboxylase, EC 4.1.1.65
   H+ + Phosphatidylserine (13-methyl-tetradecanoyl, iso-C15) => CO2 + Phosphatidylethanolamine (13-methyl-tetradecanoyl, iso-C15)  (cytosol)
   Genes: ICG_RS06090 or WP_001254984.1

114. isohexadecanoyl-glycerol-3-phosphate O-acyltransferase, EC 2.3.1.15
   Glycerol 3-phosphate + H+ + fa6coa,Iso-C16:0 CoA Isohexadecanoyl-CoA => 1-isohexadecanoyl-sn-glycerol 3-phosphate (14-methyl-pentadecanoyl, iso-C16) + CoA  (cytosol)
   Genes: (WP_000237189.1 or WP_000610846.1) or ((ICG_RS16550 or ICG_RS10315) and ICG_RS08555)

115. isohexadecanoyl-1-acylglycerol-3-phosphate O-acyltransferase, EC 2.3.1.51
   1-isohexadecanoyl-sn-glycerol 3-phosphate (14-methyl-pentadecanoyl, iso-C16) + fa6coa,Iso-C16:0 CoA Isohexadecanoyl-CoA => CoA + H+ + 1,2-diisohexadecanoyl-sn-glycerol 3-phosphate (14-methyl-pentadecanoyl, iso-C16)  (cytosol)
   Genes: WP_000616567.1 or ICG_RS16665 or ICG_RS25985 or WP_000277793.1

116. isohexadecanoyl-phosphatidate cytidylyltransferase, EC 2.7.7.41
   CTP + H+ + 1,2-diisohexadecanoyl-sn-glycerol 3-phosphate (14-methyl-pentadecanoyl, iso-C16) => CDP-1,2-diisohexadecanoylglycerol (14-methyl-pentadecanoyl, iso-C16) + Diphosphate  (cytosol)
   Genes: ICG_RS08710 or WP_000813576.1

117. isohexadecanoyl-CDPdiacylglycerolsn-glycerol-3-phosphate 3-phosphatidyltransferase, EC 2.7.8.5
   CDP-1,2-diisohexadecanoylglycerol (14-methyl-pentadecanoyl, iso-C16) + Glycerol 3-phosphate => CMP + H+ + Phosphatidylglycerophosphate (14-methylpentadecanoyl, iso-C16)  (cytosol)
   Genes: ICG_RS09135 or WP_001052978.1

118. isohexadecanoyl-Phosphatidylglycerophosphate phosphohydrolase, EC 3.1.3.27
   H2O + Phosphatidylglycerophosphate (14-methylpentadecanoyl, iso-C16) => Phosphatidylglycerol (14-methylpentadecanoyl, iso-C16) + phosphate  (cytosol)
   Genes: WP_000665100.1 or (ICG_RS20820 or ICG_RS16350 or ICG_RS04055)

119. isohexadecanoyl-CDPdiacylglycerol-serine O-phosphatidyltransferase, EC 2.7.8.8
   CDP-1,2-diisohexadecanoylglycerol (14-methyl-pentadecanoyl, iso-C16) + L-serine => CMP + H+ + Phosphatidylserine (14-methyl-pentadecanoyl, iso-C16)  (cytosol)
   Genes: WP_000120447.1 or ICG_RS14945 or WP_000285415.1 or WP_000481773.1 or ICG_RS22470 or ICG_RS20155 or ICG_RS12310 or WP_000483088.1

120. isohexadecanoyl-phosphatidylserine decarboxylase, EC 4.1.1.65
   H+ + Phosphatidylserine (14-methyl-pentadecanoyl, iso-C16) => CO2 + Phosphatidylethanolamine (14-methyl-pentadecanoyl, iso-C16)  (cytosol)
   Genes: ICG_RS06090 or WP_001254984.1

121. isoheptadecanoyl-glycerol-3-phosphate O-acyltransferase, EC 2.3.1.15
   Glycerol 3-phosphate + fa11coa, Iso-C17:0 CoA Isoheptadecanoyl-CoA => 1-isoheptadecanoyl-sn-glycerol 3-phosphate (15-methyl-hexadecanoyl, iso-C17) + CoA  (cytosol)
   Genes: (WP_000610846.1 or WP_000237189.1) or (ICG_RS08555 and (ICG_RS16550 or ICG_RS10315))

122. isoheptadecanoyl-1-acylglycerol-3-phosphate O-acyltransferase, EC 2.3.1.51
   1-isoheptadecanoyl-sn-glycerol 3-phosphate (15-methyl-hexadecanoyl, iso-C17) + fa11coa, Iso-C17:0 CoA Isoheptadecanoyl-CoA => CoA + 1,2-diisoheptadecanoyl-sn-glycerol 3-phosphate (15-methyl-hexadecanoyl, iso-C17)  (cytosol)
   Genes: ICG_RS16665 or WP_000616567.1 or WP_000277793.1 or ICG_RS25985

123. isoheptadecanoyl-phosphatidate cytidylyltransferase, EC 2.7.7.41
   CTP + H+ + 1,2-diisoheptadecanoyl-sn-glycerol 3-phosphate (15-methyl-hexadecanoyl, iso-C17) => CDP-1,2-diisoheptadecanoylglycerol (15-methyl-hexadecanoyl, iso-C17) + Diphosphate  (cytosol)
   Genes: ICG_RS08710 or WP_000813576.1

124. isoheptadecanoyl-CDPdiacylglycerolsn-glycerol-3-phosphate 3-phosphatidyltransferase, EC 2.7.8.5
   CDP-1,2-diisoheptadecanoylglycerol (15-methyl-hexadecanoyl, iso-C17) + Glycerol 3-phosphate => CMP + H+ + Phosphatidylglycerophosphate (15-methyl-hexadecanoyl, iso-C17)  (cytosol)
   Genes: ICG_RS09135 or WP_001052978.1

125. isoheptadecanoyl-Phosphatidylglycerophosphate phosphohydrolase, EC 3.1.3.27
   H2O + Phosphatidylglycerophosphate (15-methyl-hexadecanoyl, iso-C17) => Phosphatidylglycerol (15-methyl-hexadecanoyl, iso-C17) + phosphate  (cytosol)
   Genes: WP_000665100.1 or (ICG_RS16350 or ICG_RS20820 or ICG_RS04055)

126. isoheptadecanoyl-CDPdiacylglycerol-serine O-phosphatidyltransferase, EC 2.7.8.8
   CDP-1,2-diisoheptadecanoylglycerol (15-methyl-hexadecanoyl, iso-C17) + L-serine => CMP + H+ + Phosphatidylserine (15-methyl-hexadecanoyl, iso-C17)  (cytosol)
   Genes: WP_000481773.1 or WP_000285415.1 or ICG_RS22470 or ICG_RS20155 or WP_000120447.1 or ICG_RS14945 or WP_000483088.1 or ICG_RS12310

127. isoheptadecanoyl-phosphatidylserine decarboxylase, EC 4.1.1.65
   H+ + Phosphatidylserine (15-methyl-hexadecanoyl, iso-C17) => CO2 + Phosphatidylethanolamine (15-methyl-hexadecanoyl, iso-C17)  (cytosol)
   Genes: WP_001254984.1 or ICG_RS06090

128. isoheptadecanoyl-phosphatidic acid phosphatase, EC 3.1.3.4
   H2O + 1,2-diisoheptadecanoyl-sn-glycerol 3-phosphate (15-methyl-hexadecanoyl, iso-C17) => 1,2-Diisoheptadecanoyl-sn-glycerol + phosphate  (cytosol)

129. isoheptadecanoyl-Diacylglycerol kinase, EC 2.7.1.107
   1,2-Diisoheptadecanoyl-sn-glycerol + ATP => ADP + H+ + 1,2-diisoheptadecanoyl-sn-glycerol 3-phosphate (15-methyl-hexadecanoyl, iso-C17)  (cytosol)
   Genes: WP_000977668.1 or ICG_RS06270 or WP_000715487.1 or WP_000085841.1

130. glycerol-3-phosphate cytidylyltransferase, EC 2.7.7.39
   CTP + Glycerol 3-phosphate + H+ => CDPglycerol + Diphosphate  (cytosol)

131. Glycerol-3-Phosphate Dehydrogenase (NAD), EC 1.1.1.94
   Glycerol 3-phosphate + NAD+ <=> Dihydroxyacetone phosphate + H+ + NADH  (cytosol)
   Genes: (ICG_RS14690 or ICG_RS19725) or (ICG_RS14690 or ICG_RS19725)

132. Alkaline Phosphatase, EC 3.1.3.1
   Dihydroxyacetone phosphate + H2O => glycerone + phosphate  (cytosol)
   Genes: WP_000434850.1 or ICG_RS06070 or WP_000714901.1 or WP_033658510.1 or WP_000435002.1 or WP_000183417.1 or ICG_RS11555 or WP_000455362.1 or WP_000454767.1 or WP_050552681.1

133. dihydroxyacetone kinase, EC 2.7.1.29
   ATP + glycerone => ADP + Dihydroxyacetone phosphate + H+  (cytosol)
   Genes: ICG_RS22360

134. Acyl-CoA:glycerone-phosphate O-acyltransferase
   Acyl coenzyme A + Dihydroxyacetone phosphate <=> 1-acylglycerone 3-phosphate(2-) + CoA + H+  (cytosol)
   Genes: WP_001121549.1 or ICG_RS00805

135. glycerol-3-phosphate dehydrogenase (NADP), EC 1.1.1.94
   Glycerol 3-phosphate + NADP+ => Dihydroxyacetone phosphate + H+ + NADPH  (cytosol)
   Genes: (ICG_RS14690 or ICG_RS19725) or (ICG_RS19725 or ICG_RS14690)

136. glycerol-3-phosphate dehydrogenase (ubiquinone-8), EC 1.1.99.5
   Glycerol 3-phosphate + Ubiquinone-8 => Dihydroxyacetone phosphate + Ubiquinol-8  (cytosol)
   Genes: WP_000161768.1 or WP_001027539.1 or WP_000672838.1

137. glycerol-3-phosphate dehydrogenase (menaquinone-8), EC 1.1.99.5
   Glycerol 3-phosphate + Menaquinone 8 => Dihydroxyacetone phosphate + Menaquinol 8  (cytosol)
   Genes: ICG_RS22085

138. glycerol-3-phosphate dehydrogenase (demethylmenaquinone-8), EC 1.1.99.5
   2-Demethylmenaquinone 8 + Glycerol 3-phosphate => 2-Demethylmenaquinol 8 + Dihydroxyacetone phosphate  (cytosol)
   Genes: ICG_RS22085

139. glycerol 3 phosphate dehydrogenase FAD irreversible
   FAD + Glycerol 3-phosphate => Dihydroxyacetone phosphate + FADH2  (cytosol)
   Genes: ICG_RS22085 or (WP_001027539.1 or WP_000672838.1 or WP_000161768.1)

140. Phosphatidylserine syntase (n-C14:0), EC 2.7.8.8
   CDP-1,2-ditetradecanoylglycerol + L-serine => CMP + H+ + phosphatidylserine (ditetradecanoyl, n-C14:0)  (cytosol)
   Genes: WP_000285415.1 or ICG_RS22470 or WP_000481773.1 or ICG_RS20155 or WP_000120447.1 or ICG_RS14945 or WP_000483088.1 or ICG_RS12310

141. Phosphatidylserine decarboxylase (n-C14:0), EC 4.1.1.65
   H+ + phosphatidylserine (ditetradecanoyl, n-C14:0) => CO2 + phosphatidylethanolamine (ditetradecanoyl, n-C14:0)  (cytosol)
   Genes: ICG_RS06090 or WP_001254984.1

142. anteisopentadecanoyl-UDP-glucosyltransferase (monoglucosyl)
   1,2-Dianteisopentadecanoyl-sn-glycerol + UDPglucose <=> H+ + Monoglucosyl-1,2 dianteisopentadecanoylglycerol + UDP  (cytosol)
   Genes: ICG_RS24765

143. anteisopentadecanoyl-UDP-glucosyltransferase (diglucosyl)
   Monoglucosyl-1,2 dianteisopentadecanoylglycerol + UDPglucose <=> Diglucosyl-1,2 dianteisopentadecanoylglycerol + H+ + UDP  (cytosol)
   Genes: ICG_RS24765

144. apolipoprotein N acyl transferase, EC 2.3.1.-
   Acetyl-CoA + H2O + 2,3,4,5-Tetrahydrodipicolinate <=> N Acetyl L 2 amino 6 oxopimelate + CoA  (cytosol)
   Genes: 1053172.3.1557.peg

145. 6-carboxyhexanoate-CoA ligase, EC 6.2.1.14
   ATP + CoA + Pimelate => AMP + Pimeloyl-CoA + Diphosphate  (cytosol)

146. CTP:D-fructose-6-phosphate 1-phosphotransferase
   CTP + D-Fructose 6-phosphate <=> CDP + D-Fructose 1,6-bisphosphate + H+  (cytosol)
   Genes: ICG_RS00315 or ICG_RS00310 or WP_000148211.1

147. 1,2-Diacyl-3-beta-D-galactosyl-sn-glycerol acylhydrolase
   D-Galactosyldiacylglycerol + 2 H2O <=> Galactosylglycerol + 2 R total + 2 H+  (cytosol)
   Genes: ICG_RS14465

148. diacylglycerol kinase (n-C12:0), EC 2.7.1.107
   1,2-Diacyl-sn-glycerol (didodecanoyl, n-C12:0) + ATP => ADP + H+ + 1,2-didodecanoyl-sn-glycerol 3-phosphate  (cytosol)
   Genes: WP_000977668.1 or ICG_RS06270 or WP_000085841.1 or WP_000715487.1

149. diacylglycerol kinase (n-C14:0), EC 2.7.1.107
   1,2-Diacyl-sn-glycerol (ditetradecanoyl, n-C14:0) + ATP => ADP + H+ + 1,2-ditetradecanoyl-sn-glycerol 3-phosphate  (cytosol)
   Genes: WP_000085841.1 or WP_000715487.1 or ICG_RS06270 or WP_000977668.1

150. diacylglycerol kinase (n-C14:1), EC 2.7.1.107
   1,2-Diacyl-sn-glycerol (ditetradec-7-enoyl, n-C14:1) + ATP => ADP + H+ + 1,2-ditetradec-7-enoyl-sn-glycerol 3-phosphate  (cytosol)
   Genes: WP_000085841.1 or WP_000715487.1 or WP_000977668.1 or ICG_RS06270

151. diacylglycerol kinase (n-C16:0), EC 2.7.1.107
   1,2-Diacyl-sn-glycerol (dihexadecanoyl, n-C16:0) + ATP => ADP + H+ + 1,2-dihexadecanoyl-sn-glycerol 3-phosphate  (cytosol)
   Genes: ICG_RS06270 or WP_000977668.1 or WP_000085841.1 or WP_000715487.1

152. diacylglycerol kinase (n-C16:1), EC 2.7.1.107
   1,2-Diacyl-sn-glycerol (dihexadec-9-enoyl, n-C16:1) + ATP => ADP + H+ + 1,2-dihexadec-9-enoyl-sn-glycerol 3-phosphate  (cytosol)
   Genes: ICG_RS06270 or WP_000977668.1 or WP_000715487.1 or WP_000085841.1

153. diacylglycerol kinase (n-C18:1), EC 2.7.1.107
   1,2-Diacyl-sn-glycerol (dioctadec-11-enoyl, n-C18:1) + ATP => ADP + H+ + 1,2-dioctadec-11-enoyl-sn-glycerol 3-phosphate  (cytosol)
   Genes: WP_000715487.1 or WP_000085841.1 or WP_000977668.1 or ICG_RS06270

154. Ethanolamine-Phosphate Cytidylyltransferase, EC 2.7.7.14
   (2-Aminoethyl)phosphonate + CTP + H+ => CMP-2-aminoethylphosphonate + Diphosphate  (cytosol)
   Genes: ICG_RS06120

155. Glycerophosphodiester Phosphodiesterase (Glycerophosphocholine), EC 3.1.4.2, 3.1.4.46
   sn-Glycero-3-phosphocholine + H2O => Choline + Glycerol 3-phosphate + H+  (cytosol)
   Genes: (ICG_RS00960 or WP_001164737.1 or ICG_RS06945 or ICG_RS24320 or WP_000723972.1) or ICG_RS14725

156. Choline dehydrogenase (NADP)
   Choline + NADP+ <=> betaine aldehyde + H+ + NADPH  (cytosol)
   Genes: ICG_RS16530 or WP_000546052.1 or ICG_RS05960 or ICG_RS14630 or WP_000644505.1 or WP_001158508.1 or WP_000645252.1

157. Phosphatidylcholine:Sterol O-Acyltransferase, EC 2.3.1.43
   cholesterol + Phosphatidylcholine => lysophosphatidylcholine + cholesterol ester  (cytosol)
   Genes: ICG_RS07195 or WP_001072915.1

158. Lysolecithin 2,3-acylmutase
   2-Acyl-Sn-Glycero-3-Phosphocholine <=> lysophosphatidylcholine  (cytosol)
   Genes: WP_000521477.1 or ICG_RS26170

159. Lysoplasmalogen Ethanolamine Phosphohydrolase, EC 3.1.4.38
   1-(1-Alkenyl)-Sn-Glycero-3-Phosphoethanolamine + H2O => 1-(1-Alkenyl)-Sn-Glycerol + O-phosphonatoethanaminium(1-) + H+  (cytosol)
   Genes: WP_000837528.1

160. Phosphoethanolamine Cytidyltransferase, EC 2.7.7.14
   CTP + O-phosphonatoethanaminium(1-) + H+ => CDP-ethanolamine(1-) + Diphosphate  (cytosol)
   Genes: ICG_RS06120

161. Alkyl Acylglycerol Phosphoethanolamine Transferase
   1-alkyl 2-acylglycerol + CDP-ethanolamine(1-) + H+ => 1-alkyl 2-acylglycerol 3-phosphoethanolamine + CMP + H2O  (cytosol)
   Genes: WP_000893066.1 or ICG_RS08235

162. anteisopentadecanoyl-Diacylglycerol kinase, EC 2.7.1.107
   1,2-Dianteisopentadecanoyl-sn-glycerol + ATP => ADP + H+ + 1,2-dianteisopentadecanoyl-sn-glycerol 3-phosphate (12-methyl-tetradecanoyl, anteiso-C15)  (cytosol)
   Genes: WP_000085841.1 or WP_000715487.1 or ICG_RS06270 or WP_000977668.1

163. isohexadecanoyl-Diacylglycerol kinase, EC 2.7.1.107
   1,2-Diisohexadecanoyl-sn-glycerol + ATP => ADP + H+ + 1,2-diisohexadecanoyl-sn-glycerol 3-phosphate (14-methyl-pentadecanoyl, iso-C16)  (cytosol)
   Genes: WP_000977668.1 or ICG_RS06270 or WP_000715487.1 or WP_000085841.1

164. isopentadecanoyl-Diacylglycerol kinase, EC 2.7.1.107
   1,2-Diisopentadecanoyl-sn-glycerol + ATP => ADP + H+ + 1,2-diisopentadecanoyl-sn-glycerol 3-phosphate (13-methyl-tetradecanoyl, iso-C15)  (cytosol)
   Genes: WP_000977668.1 or ICG_RS06270 or WP_000715487.1 or WP_000085841.1

165. isotetradecanoyl-Diacylglycerol kinase, EC 2.7.1.107
   1,2-Diisotetradecanoyl-sn-glycerol + ATP => ADP + H+ + 1,2-diisotetradecanoyl-sn-glycerol 3-phosphate (12-methyl-tridecanoyl, iso-C14)  (cytosol)
   Genes: WP_000715487.1 or WP_000085841.1 or WP_000977668.1 or ICG_RS06270

166. Lysophospholipase L1 (2-acylglycerophosphoethanolamine, n-C12:0), EC 3.1.1.5
   1-Acyl-sn-glycero-3-phosphoethanolamine (n-C12:0) + H2O => laurate + sn-Glycero-3-phosphoethanolamine + H+  (cytosol)
   Genes: ICG_RS04065 or ICG_RS18345

167. Glycerophosphodiester phosphodiesterase (Glycerophosphoethanolamine), EC 3.1.4.46
   sn-Glycero-3-phosphoethanolamine + H2O => Ethanolamine + Glycerol 3-phosphate + H+  (cytosol)
   Genes: (WP_000723972.1 or ICG_RS06945 or ICG_RS24320 or ICG_RS00960 or WP_001164737.1) or ICG_RS14725

168. Lysophospholipase L1 (2-acylglycerophosphoethanolamine, n-C14:0), EC 3.1.1.5
   1-Acyl-sn-glycero-3-phosphoethanolamine (n-C14:0) + H2O => sn-Glycero-3-phosphoethanolamine + H+ + tetradecanoate (n-C14:0)  (cytosol)
   Genes: ICG_RS04065 or ICG_RS18345

169. Lysophospholipase L1 (2-acylglycerophosphoethanolamine, n-C14:1), EC 3.1.1.5
   1-Acyl-sn-glycero-3-phosphoethanolamine (n-C14:1) + H2O => sn-Glycero-3-phosphoethanolamine + H+ + tetradecenoate (n-C14:1)  (cytosol)
   Genes: ICG_RS18345 or ICG_RS04065

170. Lysophospholipase L1 (2-acylglycerophosphoethanolamine, n-C16:0), EC 3.1.1.5
   1-Acyl-sn-glycero-3-phosphoethanolamine (n-C16:0) + H2O => sn-Glycero-3-phosphoethanolamine + H+ + Hexadecanoate (n-C16:0)  (cytosol)
   Genes: ICG_RS04065 or ICG_RS18345

171. Lysophospholipase L1 (2-acylglycerophosphoethanolamine, n-C16:1), EC 3.1.1.5
   1-Acyl-sn-glycero-3-phosphoethanolamine (n-C16:1) + H2O => sn-Glycero-3-phosphoethanolamine + H+ + Hexadecenoate (n-C16:1)  (cytosol)
   Genes: ICG_RS18345 or ICG_RS04065

172. Lysophospholipase L1 (2-acylglycerophosphoethanolamine, n-C18:0), EC 3.1.1.5
   1-Acyl-sn-glycero-3-phosphoethanolamine (n-C18:0) + H2O => sn-Glycero-3-phosphoethanolamine + H+ + octadecanoate (n-C18:0)  (cytosol)
   Genes: ICG_RS04065 or ICG_RS18345

173. Lysophospholipase L1 (2-acylglycerophosphoethanolamine, n-C18:1), EC 3.1.1.5
   1-Acyl-sn-glycero-3-phosphoethanolamine (n-C18:1) + H2O => sn-Glycero-3-phosphoethanolamine + H+ + octadecenoate (n-C18:1)  (cytosol)
   Genes: ICG_RS04065 or ICG_RS18345

174. Lysophospholipase L1 (2-acylglycerophosphoglycerol, n-C12:0), EC 3.1.1.5
   1-Acyl-sn-glycero-3-phosphoglycerol (n-C12:0) + H2O => laurate + Glycerophosphoglycerol + H+  (cytosol)
   Genes: ICG_RS04065 or ICG_RS18345

175. Glycerophosphodiester phosphodiesterase (Glycerophosphoglycerol), EC 3.1.4.46
   Glycerophosphoglycerol + H2O => Glycerol 3-phosphate + Glycerol + H+  (cytosol)
   Genes: (WP_000723972.1 or ICG_RS24320 or ICG_RS06945 or ICG_RS00960 or WP_001164737.1) or ICG_RS14725

176. Lysophospholipase L1 (2-acylglycerophosphoglycerol, n-C14:0), EC 3.1.1.5
   1-Acyl-sn-glycero-3-phosphoglycerol (n-C14:0) + H2O => Glycerophosphoglycerol + H+ + tetradecanoate (n-C14:0)  (cytosol)
   Genes: ICG_RS04065 or ICG_RS18345

177. Lysophospholipase L1 (2-acylglycerophosphoglycerol, n-C14:1), EC 3.1.1.5
   1-Acyl-sn-glycero-3-phosphoglycerol (n-C14:1) + H2O => Glycerophosphoglycerol + H+ + tetradecenoate (n-C14:1)  (cytosol)
   Genes: ICG_RS18345 or ICG_RS04065

178. Lysophospholipase L1 (2-acylglycerophosphoglycerol, n-C16:0), EC 3.1.1.5
   1-Acyl-sn-glycero-3-phosphoglycerol (n-C16:0) + H2O => Glycerophosphoglycerol + H+ + Hexadecanoate (n-C16:0)  (cytosol)
   Genes: ICG_RS04065 or ICG_RS18345

179. Lysophospholipase L1 (2-acylglycerophosphoglycerol, n-C16:1), EC 3.1.1.5
   1-Acyl-sn-glycero-3-phosphoglycerol (n-C16:1) + H2O => Glycerophosphoglycerol + H+ + Hexadecenoate (n-C16:1)  (cytosol)
   Genes: ICG_RS04065 or ICG_RS18345

180. Lysophospholipase L1 (2-acylglycerophosphoglycerol, n-C18:0), EC 3.1.1.5
   1-Acyl-sn-glycero-3-phosphoglycerol (n-C18:0) + H2O => Glycerophosphoglycerol + H+ + octadecanoate (n-C18:0)  (cytosol)
   Genes: ICG_RS04065 or ICG_RS18345

181. Lysophospholipase L1 (2-acylglycerophosphoglycerol, n-C18:1), EC 3.1.1.5
   1-Acyl-sn-glycero-3-phosphoglycerol (n-C18:1) + H2O => Glycerophosphoglycerol + H+ + octadecenoate (n-C18:1)  (cytosol)
   Genes: ICG_RS18345 or ICG_RS04065

182. Lysophospholipase L2 (2-acylglycerophosphotidate, n-C12:0), EC 3.1.1.5
   2-dodecanoyl-sn-glycerol 3-phosphate + H2O => laurate + Glycerol 3-phosphate + 2 H+  (cytosol)
   Genes: ICG_RS18345 or ICG_RS04065

183. Lysophospholipase L2 (2-acylglycerophosphotidate, n-C14:0), EC 3.1.1.5
   2-tetradecanoyl-sn-glycerol 3-phosphate + H2O => Glycerol 3-phosphate + 2 H+ + tetradecanoate (n-C14:0)  (cytosol)
   Genes: ICG_RS18345 or ICG_RS04065

184. Lysophospholipase L2 (2-acylglycerophosphotidate, n-C14:1), EC 3.1.1.5
   2-tetradec-7-enoyl-sn-glycerol 3-phosphate + H2O => Glycerol 3-phosphate + 2 H+ + tetradecenoate (n-C14:1)  (cytosol)
   Genes: ICG_RS18345 or ICG_RS04065

185. Lysophospholipase L2 (2-acylglycerophosphotidate, n-C16:0), EC 3.1.1.5
   2-hexadecanoyl-sn-glycerol 3-phosphate + H2O => Glycerol 3-phosphate + 2 H+ + Hexadecanoate (n-C16:0)  (cytosol)
   Genes: ICG_RS18345 or ICG_RS04065

186. Lysophospholipase L2 (2-acylglycerophosphotidate, n-C16:1), EC 3.1.1.5
   2-hexadec-9-enoyl-sn-glycerol 3-phosphate + H2O => Glycerol 3-phosphate + 2 H+ + Hexadecenoate (n-C16:1)  (cytosol)
   Genes: ICG_RS04065 or ICG_RS18345

187. Lysophospholipase L2 (2-acylglycerophosphotidate, n-C18:0), EC 3.1.1.5
   2-octadecanoyl-sn-glycerol 3-phosphate + H2O => Glycerol 3-phosphate + 2 H+ + octadecanoate (n-C18:0)  (cytosol)
   Genes: ICG_RS18345 or ICG_RS04065

188. Lysophospholipase L2 (2-acylglycerophosphotidate, n-C18:1), EC 3.1.1.5
   2-octadec-11-enoyl-sn-glycerol 3-phosphate + H2O => Glycerol 3-phosphate + 2 H+ + octadecenoate (n-C18:1)  (cytosol)
   Genes: ICG_RS04065 or ICG_RS18345

189. Lysophospholipase L2 (2-acylglycerophosphoethanolamine, n-C12:0), EC 3.1.1.5
   2-Acyl-sn-glycero-3-phosphoethanolamine (n-C12:0) + H2O => laurate + sn-Glycero-3-phosphoethanolamine + H+  (cytosol)
   Genes: ICG_RS18345 or ICG_RS04065

190. Lysophospholipase L2 (2-acylglycerophosphoethanolamine, n-C14:0), EC 3.1.1.5
   2-Acyl-sn-glycero-3-phosphoethanolamine (n-C14:0) + H2O => sn-Glycero-3-phosphoethanolamine + H+ + tetradecanoate (n-C14:0)  (cytosol)
   Genes: ICG_RS04065 or ICG_RS18345

191. Lysophospholipase L2 (2-acylglycerophosphoethanolamine, n-C14:1), EC 3.1.1.5
   2-Acyl-sn-glycero-3-phosphoethanolamine (n-C14:1) + H2O => sn-Glycero-3-phosphoethanolamine + H+ + tetradecenoate (n-C14:1)  (cytosol)
   Genes: ICG_RS18345 or ICG_RS04065

192. Lysophospholipase L2 (2-acylglycerophosphoethanolamine, n-C16:0), EC 3.1.1.5
   2-Acyl-sn-glycero-3-phosphoethanolamine (n-C16:0) + H2O => sn-Glycero-3-phosphoethanolamine + H+ + Hexadecanoate (n-C16:0)  (cytosol)
   Genes: ICG_RS18345 or ICG_RS04065

193. Lysophospholipase L2 (2-acylglycerophosphoethanolamine, n-C16:1), EC 3.1.1.5
   2-Acyl-sn-glycero-3-phosphoethanolamine (n-C16:1) + H2O => sn-Glycero-3-phosphoethanolamine + H+ + Hexadecenoate (n-C16:1)  (cytosol)
   Genes: ICG_RS04065 or ICG_RS18345

194. Lysophospholipase L2 (2-acylglycerophosphoethanolamine, n-C18:0), EC 3.1.1.5
   2-Acyl-sn-glycero-3-phosphoethanolamine (n-C18:0) + H2O => sn-Glycero-3-phosphoethanolamine + H+ + octadecanoate (n-C18:0)  (cytosol)
   Genes: ICG_RS18345 or ICG_RS04065

195. Lysophospholipase L2 (2-acylglycerophosphoethanolamine, n-C18:1), EC 3.1.1.5
   2-Acyl-sn-glycero-3-phosphoethanolamine (n-C18:1) + H2O => sn-Glycero-3-phosphoethanolamine + H+ + octadecenoate (n-C18:1)  (cytosol)
   Genes: ICG_RS18345 or ICG_RS04065

196. Lysophospholipase L2 (2-acylglycerophosphoglycerol, n-C12:0), EC 3.1.1.5
   2-Acyl-sn-glycero-3-phosphoglycerol (n-C12:0) + H2O => laurate + Glycerophosphoglycerol + H+  (cytosol)
   Genes: ICG_RS18345 or ICG_RS04065

197. Lysophospholipase L2 (2-acylglycerophosphoglycerol, n-C14:0), EC 3.1.1.5
   2-Acyl-sn-glycero-3-phosphoglycerol (n-C14:0) + H2O => Glycerophosphoglycerol + H+ + tetradecanoate (n-C14:0)  (cytosol)
   Genes: ICG_RS18345 or ICG_RS04065

198. Lysophospholipase L2 (2-acylglycerophosphoglycerol, n-C14:1), EC 3.1.1.5
   2-Acyl-sn-glycero-3-phosphoglycerol (n-C14:1) + H2O => Glycerophosphoglycerol + H+ + tetradecenoate (n-C14:1)  (cytosol)
   Genes: ICG_RS04065 or ICG_RS18345

199. Lysophospholipase L2 (2-acylglycerophosphoglycerol, n-C16:0), EC 3.1.1.5
   2-Acyl-sn-glycero-3-phosphoglycerol (n-C16:0) + H2O => Glycerophosphoglycerol + H+ + Hexadecanoate (n-C16:0)  (cytosol)
   Genes: ICG_RS04065 or ICG_RS18345

200. Lysophospholipase L2 (2-acylglycerophosphoglycerol, n-C16:1), EC 3.1.1.5
   2-Acyl-sn-glycero-3-phosphoglycerol (n-C16:1) + H2O => Glycerophosphoglycerol + H+ + Hexadecenoate (n-C16:1)  (cytosol)
   Genes: ICG_RS04065 or ICG_RS18345

201. Lysophospholipase L2 (2-acylglycerophosphoglycerol, n-C18:0), EC 3.1.1.5
   2-Acyl-sn-glycero-3-phosphoglycerol (n-C18:0) + H2O => Glycerophosphoglycerol + H+ + octadecanoate (n-C18:0)  (cytosol)
   Genes: ICG_RS04065 or ICG_RS18345

202. Lysophospholipase L2 (2-acylglycerophosphoglycerol, n-C18:1), EC 3.1.1.5
   2-Acyl-sn-glycero-3-phosphoglycerol (n-C18:1) + H2O => Glycerophosphoglycerol + H+ + octadecenoate (n-C18:1)  (cytosol)
   Genes: ICG_RS18345 or ICG_RS04065

203. CTP:N-methylethanolamine-phosphate cytidylyltransferase
   N-methylethanolaminium phosphate(1-) + CTP + H+ <=> CDP-N-methylethanolamine + Diphosphate  (cytosol)
   Genes: WP_000288302.1 or ICG_RS26580